One subsystem of 354356.0 (lanl/friendlyNets), a genome-scale metabolic model of Niastella koreensis: 18 reactions and 14 genes.
The model file names no subsystems; reactions are grouped by the subsystem or pathway that their identifiers have in BiGG, VMH, KEGG or MetaCyc, so a group may be only a fragment of its pathway.

reaction | equation | compartment | EC | gene rule | PMID
L-Tyrosine:2-oxoglutarate aminotransferase | 2-Oxoglutarate + L-Tyrosine <-> L-Glutamate + p-hydroxyphenylpyruvate | cytosol | 2.6.1.1, 2.6.1.5, 2.6.1.57 | WP_014222223.1 or WP_014219563.1 or WP_014220680.1 or WP_014223354.1 or WP_014217294.1 or WP_014222547.1 or WP_014220665.1 or WP_014220680.1 or WP_014220680.1 | -
4-Hydroxyphenylpyruvate:oxygen oxidoreductase (hydroxylating,decarboxylating) | O2 + p-hydroxyphenylpyruvate -> CO2 + Homogentisate | cytosol | 1.13.11.27 | WP_041346698.1 | -
rxn04674 | Demethylphylloquinone + S-Adenosyl-L-methionine -> Vitamin K1 + S-Adenosyl-homocysteine + H+ | cytosol | 2.1.1.163 | WP_014220896.1 | -
futalosine ribohydrolase | Futalosine + H2O <-> Dehypoxanthine futalosine + HYXN | cytosol | 3.2.2.26 | WP_014221228.1 | -
dehypoxanthine futalosine:S-adenosyl-L-methionine oxidoreductase (cyclizing) | S-Adenosyl-L-methionine + Dehypoxanthine futalosine <-> Cyclic de-hypoxanthine futalosine + L-Methionine + H+ + 5'-Deoxyadenosine | cytosol | 1.21.98.1, 1.21.99.2 | WP_014222581.1 | -
S-adenosyl-L-methionine:3-[(1-carboxyvinyl)-oxy]benzoate adenosyltransferase (bicarbonate-hydrolysing, 6-amino-6-deoxyfutalosine-forming) | H2O + S-Adenosyl-L-methionine + 3-[(1-Carboxyethenyl)oxy]benzoic acid <-> 3-{3-[(2R,3S,4R,5R)-5-(6-amino-9H-purin-9-yl)-3,4-dihydroxytetrahydrofuran-2-yl]propanoyl}benzoate + L-Methionine + H+ + H2CO3 | cytosol | 2.5.1.120 | WP_014217314.1 | -
R08588 | Dehypoxanthine futalosine -> 2 H+ + Cyclic de-hypoxanthine futalosine | cytosol | 1.21.-.- | - | -
chorismate hydro-lyase (3-[(1-carboxyvinyl)oxy]benzoate-forming) | Chorismate <-> 3-[(1-Carboxyethenyl)oxy]benzoic acid + H2O | cytosol | 4.2.1.151 | WP_107685675.1 | -
chorismate pyruvate-lyase (4-hydroxybenzoate-forming) | Chorismate -> 4-Hydroxybenzoate + Pyruvate | cytosol | 4.1.3.40 | - | -
all-trans-octaprenyl-diphosphate:4-hydroxybenzoate 3-octaprenyltransferase | 4-Hydroxybenzoate + Farnesylfarnesylgeraniol -> 3-Octaprenyl-4-hydroxybenzoate + PPi + H+ | cytosol | 2.5.1.-, 2.5.1.39 | - | -
Chorismate hydroxymutase | Chorismate -> Isochorismate | cytosol | 5.4.4.2, 5.4.99.6 | - | -
2-succinyl-5-enolpyruvyl-6-hydroxy-3-cyclohexene-1-carboxylate synthase | 2-Oxoglutarate + H+ + Isochorismate -> CO2 + 2-Succinyl-5-enolpyruvyl-6-hydroxy-3-cyclohexene-1-carboxylate | cytosol | 2.2.1.9 | - | -
2-succinyl-6-hydroxy-2,4-cyclohexadiene-1-carboxylate synthase | 2-Succinyl-5-enolpyruvyl-6-hydroxy-3-cyclohexene-1-carboxylate -> SHCHC + Pyruvate | cytosol | 4.2.99.20 | - | -
(1R,6R)-6-hydroxy-2-succinylcyclohexa-2,4-diene-1-carboxylate hydrolyase (2-succinylbenzoate-forming) | SHCHC -> H2O + Succinylbenzoate | cytosol | 4.2.1.113 | - | -
O-Succinylbenzoate:CoA ligase (AMP-forming) | Succinylbenzoate + ATP + CoA -> PPi + AMP + H+ + Succinylbenzoyl-CoA | cytosol | 6.2.1.26 | - | -
rxn03396 | 2-Octaprenyl-6-methoxyphenol + NADPH + O2 -> H2O + NADP + H+ + 2-Octaprenyl-6-methoxy-1,4-benzoquinone | cytosol | 1.14.13.- | - | -
rxn03397_c0 | 2-Octaprenyl-6-methoxy-1,4-benzoquinone + S-Adenosyl-L-methionine -> 2-Octaprenyl-3-methyl-6-methoxy-1,4-benzoquinone + S-Adenosyl-homocysteine + H+ | cytosol | 2.1.1.201 | WP_014221687.1 or WP_014220896.1 | -
2-Octaprenyl-3-methyl-6-methoxy-1,4-benzoquinone ,NADPH2:oxygen oxidoreductase | NADPH + O2 + H+ + 2-Octaprenyl-3-methyl-6-methoxy-1,4-benzoquinone -> 2-Octaprenyl-3-methyl-5-hydroxy-6-methoxy-1,4-benzoquinone + H2O + NADP | cytosol | 1.14.13.- | - | -

Subsystem: Ubiquinone and other terpenoid-quinone biosynthesis